Propanoate metabolism in Salmonella enterica subsp enterica serovar Agona str 02 O 05
Subsystem of AGORA2 Salmonella enterica subsp enterica serovar Agona str 02 O 05, a genome-scale metabolic model of Salmonella enterica subsp enterica serovar Agona str 02 O 05, version 2.01. It holds 16 reactions and 35 genes.

reaction | equation | compartment | EC | gene rule | PMID
12PPDSDH: S Propane 1 2 diol dehydratase | (S)-propane-1,2-diol → Water + Propanal | cytosol | 4.2.1.28 | (SA02_RS19145 or WP_001256899.1) or (SA02_RS19155 or WP_006879342.1) or (SA02_RS19150 or WP_000405048.1) | -
2HBO: 2-Hydroxybutyrate:NAD+ Oxidoreductase | 2-Hydroxybutyrate + Nicotinamide adenine dinucleotide ⇌ 2-Oxobutanoate + proton + Nicotinamide adenine dinucleotide - reduced | cytosol | 1.1.1.27 | SA02_RS25350 | -
OBTFL: 2-Oxobutanoate formate lyase | 2-Oxobutanoate + Coenzyme A → Formate + Propanoyl-CoA | cytosol | 2.3.1.54 | (SA02_RS28230 or SA02_RS21755 or SA02_RS17915) or SA02_RS28230 | -
MCITS: 2-Methylcitrate Synthase | Water + Oxaloacetate + Propanoyl-CoA → 2-methylcitrate(3-) + Coenzyme A + proton | cytosol | 2.3.3.5 | (WP_000132749.1 or SA02_RS17215) or SA02_RS12765 | -
MCITD: 2-methylcitrate dehydratase | 2-methylcitrate(3-) → (Z)-but-2-ene-1,2,3-tricarboxylate + Water | cytosol | 4.2.1.79 | WP_000107078.1 or SA02_RS17210 | -
MICITD: 2-methylisocitrate dehydratase | (Z)-but-2-ene-1,2,3-tricarboxylate + Water → (2S,3R)-3-hydroxybutane-1,2,3-tricarboxylate | cytosol | 4.2.1.99 | - | -
MCITL2: methylisocitrate lyase | (2S,3R)-3-hydroxybutane-1,2,3-tricarboxylate ⇌ Pyruvate + Succinate | cytosol | 4.1.3.30 | SA02_RS17220 | -
MALCOAPYRCT: Malonyl CoA pyruvate carboxytransferase | Malonyl-CoA + Pyruvate ⇌ Acetyl-CoA + Oxaloacetate | cytosol | - | SA02_RS22575 | -
PYRCT: S 2 Methyl 3 oxopropanoyl CoA pyruvate carboxyltransferase | (S)-methylmalonyl-CoA(5-) + Pyruvate ⇌ Oxaloacetate + Propanoyl-CoA | cytosol | - | SA02_RS22575 | -
PTA2: Phosphate acetyltransferase | hydrogenphosphate + Propanoyl-CoA → Coenzyme A + Propanoyl phosphate | cytosol | 2.3.1.8 | WP_000086692.1 or SA02_RS18755 | -
PPAKr: Propionate kinase | ADP + Propanoyl phosphate ⇌ ATP + Propionate | cytosol | 2.7.2.1 | (SA02_RS18760 or SA02_RS28235 or WP_000095689.1) or (WP_000120647.1 or SA02_RS28235 or WP_001001854.1) or SA02_RS19230 or (WP_000120647.1 or WP_001001854.1 or SA02_RS28235) | -
ACCOAL: Acetate Coenzyme A Ligase (ADP-Forming) | ATP + Coenzyme A + Propionate → ADP + hydrogenphosphate + Propanoyl-CoA | cytosol | 6.2.1.13 | (SA02_RS17205 or WP_000010212.1) and (SA02_RS27510 or WP_000083877.1) | -
ACS2: Acetyl Coenzyme A Synthase (Propionate) | ATP + Coenzyme A + Propionate → AMP + Propanoyl-CoA + Diphosphate | cytosol | 6.2.1.17 | WP_000010212.1 or SA02_RS17205 | -
3HPPD: 3-Hydroxypropionate Dehydrogenase | 3-hydroxypropionate + Nicotinamide adenine dinucleotide ⇌ proton + 3-oxopropanoate + Nicotinamide adenine dinucleotide - reduced | cytosol | 1.1.1.59 | SA02_RS22845 | -
MMSAD5: 3-Oxopropanoate:NADP+ oxidoreductase (decarboxylating, CoA-acetylating) | Coenzyme A + 3-oxopropanoate + Nicotinamide adenine dinucleotide phosphate ⇌ proton + Malonyl-CoA + Nicotinamide adenine dinucleotide phosphate - reduced | cytosol | - | WP_001289141.1 or WP_000799940.1 or SA02_RS08170 | -
AACOAT: Acetoacetyl Coenzyme A:Acetate Coa-Transferase | Acetoacetate + ATP + Coenzyme A → Acetoacetyl-CoA + AMP + Diphosphate | cytosol | 6.2.1.16 | (WP_001532413.1 or SA02_RS11025) and unknown gene | -

Genes: SA02_RS19145, WP_001256899.1, SA02_RS19155, WP_006879342.1, SA02_RS19150, WP_000405048.1, SA02_RS25350, SA02_RS22845, WP_001532413.1, SA02_RS11025, SA02_RS17205, WP_000010212.1, SA02_RS27510, WP_000083877.1, SA02_RS22575, WP_000107078.1, SA02_RS17210, SA02_RS17220, WP_000132749.1, SA02_RS17215, SA02_RS12765, WP_001289141.1, WP_000799940.1, SA02_RS08170, SA02_RS28230, SA02_RS21755, SA02_RS17915, SA02_RS18760, SA02_RS28235, WP_000095689.1, WP_000120647.1, WP_001001854.1, SA02_RS19230, WP_000086692.1, SA02_RS18755